glycolysis I (from glucose 6-phosphate) in an organism or community that the file does not name
Subsystem of GCA_000026225.1 (dienerlab/2026_strain_course), a genome-scale metabolic model of an organism or community that the file does not name. It holds 44 reactions and 22 genes.

- 2-Phospho-D-glycerate <-> H2O + Phosphoenolpyruvate in the cytosol. 2-phospho-D-glycerate hydro-lyase (phosphoenolpyruvate-forming) (EC 4.2.1.11), encoded by CU928158_2_267. KEGG R00658; MetaNetX MNXR97932.
- H+ + ADP + Phosphoenolpyruvate -> Pyruvate + ATP in the cytosol. ATP:pyruvate 2-O-phosphotransferase (EC 2.7.1.40), encoded by CU928158_2_1137 or CU928158_2_1286. KEGG R00200; MetaNetX MNXR103371.
- H2O + Pyruvate + ATP -> Phosphate + 3 H+ + AMP + Phosphoenolpyruvate in the cytosol. ATP:pyruvate,water phosphotransferase (EC 2.7.9.2), encoded by CU928158_2_1272. KEGG R00199; MetaNetX MNXR103140.
- H+ + Phosphoenolpyruvate + GDP -> Pyruvate + GTP in the cytosol. GTP:pyruvate 2-O-phosphotransferase (EC 2.7.1.40), encoded by CU928158_2_1137 or CU928158_2_1286. KEGG R00430; MetaNetX MNXR100460.
- H+ + Phosphoenolpyruvate + CDP -> Pyruvate + CTP in the cytosol. CTP:pyruvate 2-O-phosphotransferase (EC 2.7.1.40), encoded by CU928158_2_1137 or CU928158_2_1286. KEGG R00572; MetaNetX MNXR103373.
- CTP + D-fructose-6-phosphate -> H+ + CDP + D-fructose-1,6-bisphosphate in the cytosol. CTP:D-fructose-6-phosphate 1-phosphotransferase (EC 2.7.1.11), encoded by CU928158_2_1255 or CU928158_2_3643. KEGG R00767; MetaNetX MNXR106674.
- H2O + D-fructose-1,6-bisphosphate -> Phosphate + D-fructose-6-phosphate in the cytosol. D-Fructose-1,6-bisphosphate 1-phosphohydrolase (EC 3.1.3.11), encoded by CU928158_2_2226 or CU928158_2_2508 or CU928158_2_2719 or CU928158_2_3634 or CU928158_2_4079. KEGG R00762; MetaNetX MNXR106670.
- ATP + D-fructose-6-phosphate -> H+ + ADP + D-fructose-1,6-bisphosphate in the cytosol. ATP:D-fructose-6-phosphate 1-phosphotransferase (EC 2.7.1.11), encoded by CU928158_2_1255 or CU928158_2_3643. KEGG R00756; MetaNetX MNXR106666.
- D-fructose-1,6-bisphosphate <-> Glycerone-phosphate + Glyceraldehyde3-phosphate in the cytosol. D-fructose-1,6-bisphosphate D-glyceraldehyde-3-phosphate-lyase (glycerone-phosphate-forming) (EC 4.1.2.13), encoded by CU928158_2_2072 or CU928158_2_2714 or CU928158_2_4122. KEGG R01068; MetaNetX MNXR99459.
- Glyceraldehyde3-phosphate <-> Glycerone-phosphate in the cytosol. D-glyceraldehyde-3-phosphate aldose-ketose-isomerase (EC 5.3.1.1), encoded by CU928158_2_3640. KEGG R01015; MetaNetX MNXR104918.
- Sedoheptulose 1,7-bisphosphate <-> Glycerone-phosphate + D-Erythrose4-phosphate in the cytosol. Sedoheptulose 1,7-bisphosphate D-glyceraldehyde-3-phosphate-lyase (EC 4.1.2.13), encoded by CU928158_2_2072 or CU928158_2_2714 or CU928158_2_4122. KEGG R01829; MetaNetX MNXR99461.
- D-fructose-1-phosphate <-> Glycerone-phosphate + D-Glyceraldehyde in the cytosol. D-Fructose 1-phosphate D-glyceraldehyde-3-phosphate-lyase (EC 4.1.2.13), encoded by CU928158_2_2072 or CU928158_2_2714 or CU928158_2_4122. KEGG R02568; MetaNetX MNXR99460.
- 1,6-di-O-phosphonato-beta-D-fructofuranose <-> Glycerone-phosphate + Glyceraldehyde3-phosphate in the cytosol. beta-D-fructose-1,6-bisphosphate D-glyceraldehyde-3-phosphate-lyase (glycerone-phosphate-forming) (EC 4.1.2.13), encoded by CU928158_2_2072 or CU928158_2_2714 or CU928158_2_4122.
- Phosphate + NAD + Glyceraldehyde3-phosphate <-> H+ + NADH + 1,3-Bisphospho-D-glycerate in the cytosol. D-Glyceraldehyde-3-phosphate:NAD+ oxidoreductase(phosphorylating) (EC 1.2.1.12), encoded by CU928158_2_1208 or CU928158_2_1491 or CU928158_2_2716. KEGG R01061; MetaNetX MNXR100040.
- ATP + 3-Phosphoglycerate <-> ADP + 1,3-Bisphospho-D-glycerate in the cytosol. ATP:3-phospho-D-glycerate 1-phosphotransferase (EC 2.7.2.3), encoded by CU928158_2_2715. KEGG R01512; MetaNetX MNXR102538.
- H+ + 1,3-Bisphospho-D-glycerate -> DPG in the cytosol. 3-phospho-D-glycerate 1,2-phosphomutase (EC 5.4.2.11), encoded by CU928158_2_2237. KEGG R01662; MetaNetX MNXR107112.
- H2O + DPG -> Phosphate + 2 H+ + 3-Phosphoglycerate in the cytosol. 2,3-bisphospho-D-glycerate 2-phosphohydrolase (EC 5.4.2.11), encoded by CU928158_2_2237.
- 2-Phospho-D-glycerate <-> 3-Phosphoglycerate in the cytosol. 2-Phospho-D-glycerate 2,3-phosphomutase (EC 5.4.2.12), encoded by CU928158_2_2237 or CU928158_2_3427. KEGG R01518; MetaNetX MNXR102547.
- UTP + D-fructose-6-phosphate -> H+ + UDP + D-fructose-1,6-bisphosphate in the cytosol. UTP:D-fructose-6-phosphate 1-phosphotransferase (EC 2.7.1.11), encoded by CU928158_2_1255 or CU928158_2_3643. KEGG R00769; MetaNetX MNXR106676.
- ITP + D-fructose-6-phosphate -> H+ + IDP + D-fructose-1,6-bisphosphate in the cytosol. ITP:D-fructose-6-phosphate 1-phosphotransferase (EC 2.7.1.11), encoded by CU928158_2_1255 or CU928158_2_3643. KEGG R00770; MetaNetX MNXR106677.
- H+ + Phosphoenolpyruvate + IDP -> Pyruvate + ITP in the cytosol. ITP:pyruvate 2-O-phosphotransferase (EC 2.7.1.40), encoded by CU928158_2_1137 or CU928158_2_1286. KEGG R00724; MetaNetX MNXR103374.
- ITP + Sedoheptulose7-phosphate -> H+ + IDP + Sedoheptulose 1,7-bisphosphate in the cytosol. ITP:Sedoheptulose 7-phosphate 1-phosphotransferase (EC 2.7.1.11), encoded by CU928158_2_1255 or CU928158_2_3643.
- ITP + D-Tagatose 6-phosphate -> H+ + IDP + D-Tagatose 1,6-biphosphate in the cytosol. ITP:D-Tagatose 6-phosphate 1-phosphotransferase (EC 2.7.1.11), encoded by CU928158_2_1255 or CU928158_2_3643. KEGG R03239; MetaNetX MNXR108041.
- ITP + 6-O-phosphonato-beta-D-fructofuranose -> H+ + IDP + 1,6-di-O-phosphonato-beta-D-fructofuranose in the cytosol. ITP:D-fructose-6-phosphate 1-phosphotransferase (EC 2.7.1.11), encoded by CU928158_2_1255 or CU928158_2_3643.
- H2O + 1,6-di-O-phosphonato-beta-D-fructofuranose -> Phosphate + 6-O-phosphonato-beta-D-fructofuranose in the cytosol. beta-D-Fructose 1,6-bisphosphate 1-phosphohydrolase (EC 3.1.3.11), encoded by CU928158_2_2226 or CU928158_2_2508 or CU928158_2_2719 or CU928158_2_3634 or CU928158_2_4079.
- CTP + 6-O-phosphonato-beta-D-fructofuranose -> H+ + CDP + 1,6-di-O-phosphonato-beta-D-fructofuranose in the cytosol. CTP:D-fructose-6-phosphate 1-phosphotransferase (EC 2.7.1.11), encoded by CU928158_2_1255 or CU928158_2_3643.
- H2O + 1,6-di-O-phosphonato-beta-D-fructofuranose -> Phosphate + D-fructose-6-phosphate in the cytosol. Fructose-bisphosphatase (EC 3.1.3.11), encoded by CU928158_2_2226 or CU928158_2_2508 or CU928158_2_2719 or CU928158_2_3634 or CU928158_2_4079.
- D-glucose-6-phosphate <-> D-fructose-6-phosphate in the cytosol. D-glucose-6-phosphate aldose-ketose-isomerase (EC 5.3.1.9), encoded by CU928158_2_3888. KEGG R00771; MetaNetX MNXR106678.
- beta-D-Glucose 6-phosphate <-> D-fructose-6-phosphate in the cytosol. beta-D-Glucose 6-phosphate ketol-isomerase (EC 5.3.1.9), encoded by CU928158_2_3888.
- UTP + 6-O-phosphonato-beta-D-fructofuranose -> H+ + UDP + 1,6-di-O-phosphonato-beta-D-fructofuranose in the cytosol. UTP:D-fructose-6-phosphate 1-phosphotransferase (EC 2.7.1.11), encoded by CU928158_2_1255 or CU928158_2_3643.
- 6-O-phosphonato-alpha-D-glucopyranose <-> 6-O-phosphonato-beta-D-fructofuranose in the cytosol. alpha-D-Glucose 6-phosphate ketol-isomerase (EC 5.3.1.9), encoded by CU928158_2_3888.
- ATP + 6-O-phosphonato-beta-D-fructofuranose -> H+ + ADP + 1,6-di-O-phosphonato-beta-D-fructofuranose in the cytosol. ATP:D-fructose-6-phosphate 1-phosphotransferase (EC 2.7.1.11), encoded by CU928158_2_1255 or CU928158_2_3643.
- CTP + Sedoheptulose7-phosphate -> H+ + CDP + Sedoheptulose 1,7-bisphosphate in the cytosol. CTP:Sedoheptulose 7-phosphate 1-phosphotransferase (EC 2.7.1.11), encoded by CU928158_2_1255 or CU928158_2_3643.
- CTP + D-Tagatose 6-phosphate -> H+ + CDP + D-Tagatose 1,6-biphosphate in the cytosol. CTP:D-Tagatose 6-phosphate 1-phosphotransferase (EC 2.7.1.11), encoded by CU928158_2_1255 or CU928158_2_3643. KEGG R03237; MetaNetX MNXR108039.
- H+ + UDP + Phosphoenolpyruvate -> Pyruvate + UTP in the cytosol. UTP:pyruvate 2-O-phosphotransferase (EC 2.7.1.40), encoded by CU928158_2_1137 or CU928158_2_1286. KEGG R00659; MetaNetX MNXR103372.
- UTP + Sedoheptulose7-phosphate -> H+ + UDP + Sedoheptulose 1,7-bisphosphate in the cytosol. UTP:Sedoheptulose 7-phosphate 1-phosphotransferase (EC 2.7.1.11), encoded by CU928158_2_1255 or CU928158_2_3643.
- UTP + D-Tagatose 6-phosphate -> H+ + UDP + D-Tagatose 1,6-biphosphate in the cytosol. UTP:D-Tagatose 6-phosphate 1-phosphotransferase (EC 2.7.1.11), encoded by CU928158_2_1255 or CU928158_2_3643. KEGG R03238; MetaNetX MNXR108040.
- H+ + Phosphoenolpyruvate + dADP -> Pyruvate + dATP in the cytosol. dATP:pyruvate 2-O-phosphotransferase (EC 2.7.1.40), encoded by CU928158_2_1137 or CU928158_2_1286. KEGG R01138; MetaNetX MNXR97145.
- H+ + Phosphoenolpyruvate + dGDP -> Pyruvate + dGTP in the cytosol. dGTP:pyruvate 2-O-phosphotransferase (EC 2.7.1.40), encoded by CU928158_2_1137 or CU928158_2_1286. KEGG R01858; MetaNetX MNXR95613.
- H+ + Phosphoenolpyruvate + NDP -> Pyruvate + NTP in the cytosol. NTP:pyruvate O2-phosphotransferase (EC 2.7.1.40), encoded by CU928158_2_1137 or CU928158_2_1286. KEGG R02320; MetaNetX MNXR107441.
- ATP + Sedoheptulose7-phosphate -> H+ + ADP + Sedoheptulose 1,7-bisphosphate in the cytosol. ATP:Sedoheptulose 7-phosphate 1-phosphotransferase (EC 2.7.1.11), encoded by CU928158_2_1255 or CU928158_2_3643. KEGG R01843; MetaNetX MNXR102510.
- D-glucose-6-phosphate <-> beta-D-Glucose 6-phosphate in the cytosol. alpha-D-Glucose 6-phosphate ketol-isomerase (EC 5.3.1.9), encoded by CU928158_2_3888.
- ATP + D-Tagatose 6-phosphate -> H+ + ADP + D-Tagatose 1,6-biphosphate in the cytosol. ATP:D-tagatose-6-phosphate 1-phosphotransferase (EC 2.7.1.11), encoded by CU928158_2_1255 or CU928158_2_3643. KEGG R03236; MetaNetX MNXR102509.
- 3-Phospho-D-erythronate <-> H2O + Phosphoenol-4-deoxy-3-tetrulosonate in the cytosol. 3-Phospho-D-erythronate hydro-lyase (EC 4.2.1.11), encoded by CU928158_2_267. KEGG R04206; MetaNetX MNXR108733.

Genes: CU928158_2_1272, CU928158_2_1137, CU928158_2_1286, CU928158_2_267, CU928158_2_1255, CU928158_2_3643, CU928158_2_2226, CU928158_2_2508, CU928158_2_2719, CU928158_2_3634, CU928158_2_4079, CU928158_2_3888, CU928158_2_3640, CU928158_2_1208, CU928158_2_1491, CU928158_2_2716, CU928158_2_2072, CU928158_2_2714, CU928158_2_4122, CU928158_2_2715, CU928158_2_2237, CU928158_2_3427